AGORA2 Escherichia coli STEC O31: Fatty acid oxidation
Organism: Escherichia coli STEC O31
10 reactions and 8 genes.

reaction | equation | compartment | EC | gene rule | PMID
ACACT2r: acetyl-CoA C-acyltransferase (butanoyl-CoA) (r) | Acetyl-CoA + Butanoyl-CoA ⇌ 3-Oxohexanoyl-CoA + Coenzyme A | cytosol | 2.3.1.16 | (BE44_RS04000 or BE44_RS08695 or BE44_RS11665) or (BE44_RS04000 or BE44_RS09405 or BE44_RS08695 or BE44_RS11665) | -
ACACT3r: acetyl-CoA C-acyltransferase (hexanoyl-CoA) (r) | Acetyl-CoA + Hexanoyl-CoA (n-C6:0CoA) ⇌ 3-Oxooctanoyl-CoA + Coenzyme A | cytosol | 2.3.1.16 | BE44_RS08695 or BE44_RS04000 or BE44_RS11665 | -
ACACT4r: acetyl-CoA C-acyltransferase (octanoyl-CoA) (r) | Acetyl-CoA + Octanoyl-CoA (n-C8:0CoA) ⇌ 3-Oxodecanoyl-CoA + Coenzyme A | cytosol | 2.3.1.16 | BE44_RS08695 or BE44_RS04000 or BE44_RS11665 | -
ACACT5r: acetyl-CoA C-acyltransferase (decanoyl-CoA) (r) | Acetyl-CoA + Decanoyl-CoA (n-C10:0CoA) ⇌ 3-Oxododecanoyl-CoA + Coenzyme A | cytosol | 2.3.1.16 | BE44_RS08695 or BE44_RS04000 or BE44_RS11665 | -
ACACT6r: acetyl-CoA C-acyltransferase (dodecanoyl-CoA) (r) | Acetyl-CoA + Dodecanoyl-CoA (n-C12:0CoA) ⇌ 3-Oxotetradecanoyl-CoA + Coenzyme A | cytosol | 2.3.1.16 | BE44_RS11665 or BE44_RS08695 or BE44_RS04000 | -
ACACT7r: acetyl-CoA C-acyltransferase (tetradecanoyl-CoA) (r) | Acetyl-CoA + Tetradecanoyl-CoA (n-C14:0CoA) ⇌ 3-oxopalmitoyl-CoA(4-) + Coenzyme A | cytosol | 2.3.1.16 | BE44_RS11665 or BE44_RS04000 or BE44_RS08695 | -
ACOATA: Acetyl Coenzyme A Acp Transacylase | acyl carrier protein + Acetyl-CoA ⇌ Acetyl-ACP + Coenzyme A | cytosol | 2.3.1.38 | BE44_RS17970 and BE44_RS17990 | -
BBTCOAOX: Butyrobetainyl-CoA conversion to crotonobetainyl-CoA | gamma-butyrobetainyl-CoA + Nicotinamide adenine dinucleotide ⇌ crotonobetainyl-CoA + proton + Nicotinamide adenine dinucleotide - reduced | cytosol | - | - | -
CRNCBCT: crotonobetainyl-CoA: carnitine CoA transferase | L-Carnitine + crotonobetainyl-CoA ⇌ L-Carnitinyl-CoA + crotonobetaine | cytosol | 2.8.3.21 | BE44_RS00590 | -
MCOATA: Malonyl Coenzyme A-Acp Transacylase | acyl carrier protein + Malonyl-CoA ⇌ Coenzyme A + Malonyl-[acyl-carrier protein] | cytosol | 2.3.1.85 | BE44_RS17985 | -

Genes: BE44_RS04000, BE44_RS08695, BE44_RS11665, BE44_RS09405, BE44_RS17970, BE44_RS17990, BE44_RS00590, BE44_RS17985